AGORA2 Staphylococcus aureus A9635: Citric acid cycle
Organism: Staphylococcus aureus A9635
22 reactions and 23 genes.

1. aconitase (half-reaction A, Citrate hydro-lyase), EC 4.2.1.3
   Citrate ⇌ cis-Aconitate + H2O  (cytosol)
   Genes: SALG_RS17600 and unknown gene
   MetaNetX MNXR443

2. aconitase (half-reaction B, Isocitrate hydro-lyase), EC 4.2.1.3
   cis-Aconitate + H2O ⇌ Isocitrate  (cytosol)
   Genes: SALG_RS17600 and unknown gene
   MetaNetX MNXR30609

3. isocitrate dehydrogenase NAD irreversible
   Isocitrate + NAD+ → 2-Oxoglutarate + CO2 + NADH  (cytosol)

4. 2-oxoglutarate synthase (rev), EC 1.2.7.3
   CO2 + Reduced ferredoxin + Succinyl-CoA ⇌ 2-Oxoglutarate + CoA + Oxidized ferredoxin + H+  (cytosol)
   Genes: 553583.3.1386_15.peg or 553583.3.1387_14.peg
   MetaNetX MNXR84838

5. 2-oxoglutarate dehydrogenase, EC 1.2.4.2
   2-Oxoglutarate + H+ + Thiamine diphosphate → 3-Carboxy-1-hydroxypropyl-ThPP + CO2  (cytosol)
   Genes: 553583.3.70_11.peg or 553583.3.71_12.peg
   MetaNetX MNXR70375

6. 3-Carboxy-1-hydroxypropyl-ThPP:lipoamide, EC 1.2.4.2
   3-Carboxy-1-hydroxypropyl-ThPP + lipoamide ⇌ S-Succinyldihydrolipoamide + Thiamine diphosphate  (cytosol)
   Genes: 553583.3.70_11.peg or 553583.3.71_12.peg
   MetaNetX MNXR79613

7. Isocitrate Dehydrogenase (NADP), EC 1.1.1.42
   Isocitrate + NADP+ → 2-Oxoglutarate + CO2 + NADPH  (cytosol)
   Genes: 553583.3.1634_7.peg

8. Oxaloacetate synthase, reversible, EC 2.3.3.1, 2.3.3.3, 4.1.3.7
   Citrate + CoA + H+ ⇌ Acetyl-CoA + H2O + Oxaloacetate  (cytosol)
   Genes: 553583.3.1635.peg
   MetaNetX MNXR1298

9. Malate Dehydrogenase, EC 1.1.1.299, 1.1.1.37
   L-malate + NAD+ ⇌ H+ + NADH + Oxaloacetate  (cytosol)
   Genes: 553583.3.2243_38.peg or 553583.3.2402_38.peg
   Rhea 21435; KEGG R00342; MetaNetX MNXR101439

10. phosphoenolpyruvate carboxykinase, EC 4.1.1.49
   ATP + Oxaloacetate → ADP + CO2 + Phosphoenolpyruvate  (cytosol)
   Genes: 553583.3.277_20.peg

11. succinate dehyrdogenase, EC 1.3.99.1
   FADH2 + Ubiquinone-8 ⇌ FAD + Ubiquinol-8  (cytosol)
   Genes: (SALG_RS12460 and SALG_RS12465) or SALG_RS12470
   MetaNetX MNXR84240

12. fumarate reductase, EC 1.3.99.1
   Fumarate + Ubiquinol-8 → Ubiquinone-8 + Succinate  (cytosol)

13. succinate dehydrogenase, EC 1.3.5.2
   FAD + Succinate ⇌ FADH2 + Fumarate  (cytosol)
   Genes: SALG_RS12465 and SALG_RS12470 and SALG_RS12460
   MetaNetX MNXR82874

14. Fumarase, EC 4.2.1.2
   Fumarate + H2O ⇌ L-malate  (cytosol)
   Genes: 553583.3.640_36.peg
   Rhea 12463; KEGG R01082; MetaNetX MNXR99705

15. (S)-Malate:FAD oxidoreductase, irreversible
   FAD + L-malate → FADH2 + Oxaloacetate  (cytosol)
   Genes: SALG_RS19140 or SALG_RS13260

16. Malate dehydrogenase (ubiquinone 8 as acceptor), EC 1.1.5.4
   L-malate + Ubiquinone-8 → Oxaloacetate + Ubiquinol-8  (cytosol)
   Genes: 553583.3.2642_40.peg
   MetaNetX MNXR69427

17. Malate dehydrogenase (menaquinone 8 as acceptor), EC 1.1.5.4
   L-malate + Menaquinone 8 → Menaquinol 8 + Oxaloacetate  (cytosol)
   Genes: 553583.3.2642_40.peg
   MetaNetX MNXR26688

18. malic enzyme (NAD), EC 1.1.1.38
   L-malate + NAD+ → CO2 + NADH + Pyruvate  (cytosol)
   Genes: SALG_RS10490
   MetaNetX MNXR3470

19. succinate dehydrogenase (irreversible), EC 1.3.5.2
   Ubiquinone-8 + Succinate → Fumarate + Ubiquinol-8  (cytosol)
   Genes: 553583.3.1326_28.peg or 553583.3.1327_27.peg or 553583.3.1328_32.peg
   MetaNetX MNXR69008

20. succinate dehydrogenase (irreversible) (menaquinone8)
   Menaquinone 8 + Succinate → Fumarate + Menaquinol 8  (cytosol)
   Genes: 553583.3.1326_28.peg or 553583.3.1327_27.peg or 553583.3.1328_32.peg

21. succinyl-CoA synthetase (ADP-forming), EC 6.2.1.5
   ATP + CoA + Succinate ⇌ ADP + phosphate + Succinyl-CoA  (cytosol)
   Genes: 553583.3.1430_20.peg or 553583.3.1431_21.peg
   MetaNetX MNXR4958

22. succinyl-CoA:enzyme N6-(dihydrolipoyl)lysine S-succinyltransferase, irreversible
   dihydrolipoamide + Succinyl-CoA → S-Succinyldihydrolipoamide + CoA  (cytosol)
   Genes: 553583.3.70_11.peg or 553583.3.71_12.peg

Genes: 553583.3.70_11.peg, 553583.3.71_12.peg, SALG_RS17600, 553583.3.640_36.peg, 553583.3.1634_7.peg, SALG_RS19140, SALG_RS13260, 553583.3.2243_38.peg, 553583.3.2402_38.peg, 553583.3.2642_40.peg, SALG_RS10490, 553583.3.1635.peg, 553583.3.1386_15.peg, 553583.3.1387_14.peg, 553583.3.277_20.peg, SALG_RS12465, SALG_RS12470, SALG_RS12460, 553583.3.1326_28.peg, 553583.3.1327_27.peg, 553583.3.1328_32.peg, 553583.3.1430_20.peg, 553583.3.1431_21.peg